NM10 (wtscott31/megasphaera-mjr8396c-gem): stearate biosynthesis IV
Organism: an organism or community that the file does not name
59 reactions and 6 genes.

reaction | equation | compartment | EC | gene rule | PMID
rxn05330_c0: (3R)-3-Hydroxybutanoyl-[acyl-carrier-protein] hydro-lyase | D-3-Hydroxyhexanoyl-[acp] <=> H2O + (2E)-Hexenoyl-[acp] | cytosol | 2.3.1.85, 2.3.1.86 | APHY01000030_1_16 | -
rxn05332_c0: (3R)-3-Hydroxypalmitoyl-[acyl-carrier-protein] hydro-lyase | R-3-hydroxypalmitoyl-acyl-carrierprotein- <=> H2O + (2E)-Hexadecenoyl-[acp] | cytosol | 2.3.1.85, 2.3.1.86 | APHY01000030_1_16 | -
rxn05334_c0: (3R)-3-Hydroxybutanoyl-[acyl-carrier-protein] hydro-lyase | (R)-3-Hydroxyoctanoyl-[acyl-carrier protein] => H2O + (2E)-Octenoyl-[acp] | cytosol | 2.3.1.85, 2.3.1.86 | APHY01000030_1_16 | -
rxn05335_c0: (3R)-3-Hydroxypalmitoyl-[acyl-carrier-protein] hydro-lyase | HMA <=> H2O + (2E)-Tetradecenoyl-[acp] | cytosol | 2.3.1.85, 2.3.1.86 | APHY01000030_1_16 | -
rxn05336_c0: (3R)-3-Hydroxypalmitoyl-[acyl-carrier-protein]:NADP+ oxidoreductase | NADP + R-3-hydroxypalmitoyl-acyl-carrierprotein- <=> H+ + NADPH + 3-oxohexadecanoyl-acp | cytosol | 1.1.1.100 | APHY01000030_1_16 | -
rxn05337_c0: (3R)-3-Hydroxyhexanoyl-[acyl-carrier-protein]:NADP+ oxidoreductase | NADP + D-3-Hydroxyhexanoyl-[acp] <=> H+ + NADPH + 3-Oxohexanoyl-[acp] | cytosol | 1.1.1.100 | APHY01000030_1_16 | -
rxn05339_c0: (3R)-3-Hydroxybutanoyl-[acyl-carrier protein]:NADP+ oxidoreductase | NADP + (R)-3-Hydroxybutanoyl-[acyl-carrier protein] <=> H+ + NADPH + Acetoacetyl-ACP | cytosol | 1.1.1.100 | APHY01000030_1_16 | -
rxn05340_c0: (3R)-3-Hydroxydodecanoyl-[acyl-carrier-protein]:NADP+ oxidoreductase | NADP + D-3-Hydroxydodecanoyl-[acp] <=> H+ + NADPH + 3-oxododecanoyl-acp | cytosol | 1.1.1.100 | APHY01000030_1_16 | -
rxn05341_c0: (3R)-3-Hydroxyoctanoyl-[acyl-carrier-protein]:NADP+ oxidoreductase | NADP + (R)-3-Hydroxyoctanoyl-[acyl-carrier protein] <=> H+ + NADPH + 3-oxooctanoyl-acp | cytosol | 1.1.1.100 | APHY01000030_1_16 | -
rxn05342_c0: (3R)-3-Hydroxytetradecanoyl-[acyl-carrier-protein]:NADP+ oxidoreductase | NADP + HMA <=> H+ + NADPH + 3-oxotetradecanoyl-acp | cytosol | 1.1.1.100 | APHY01000030_1_16 | -
rxn05343_c0: Octanoyl-[acyl-carrier protein]:malonyl-[acyl-carrier-protein] C-acyltransferase (decarboxylating) | H+ + Octanoyl-ACP + Malonyl-acyl-carrierprotein- => CO2 + 3-oxodecanoyl-acp + ACP | cytosol | 2.3.1.179, 2.3.1.41 | APHY01000030_1_13 or APHY01000030_1_16 or APHY01000030_1_18 | -
rxn05338_c0: (3R)-3-Hydroxydecanoyl-[acyl-carrier-protein]:NADP+ oxidoreductase | H+ + NADPH + 3-oxodecanoyl-acp => NADP + (R)-3-Hydroxydecanoyl-[acyl-carrier protein] | cytosol | 1.1.1.100 | APHY01000030_1_16 | -
rxn05333_c0: (3R)-3-Hydroxybutanoyl-[acyl-carrier-protein] hydro-lyase | (R)-3-Hydroxydecanoyl-[acyl-carrier protein] <=> H2O + (2E)-Decenoyl-[acp] | cytosol | 2.3.1.85, 2.3.1.86 | APHY01000030_1_16 | -
rxn05344_c0: Tetradecanoyl-[acyl-carrier protein]:malonyl-[acyl-carrier-protein] C-acyltransferase (decarboxylating) | H+ + Myristoyl-ACP + Malonyl-acyl-carrierprotein- => CO2 + 3-oxohexadecanoyl-acp + ACP | cytosol | 2.3.1.179, 2.3.1.41 | APHY01000030_1_13 or APHY01000030_1_16 or APHY01000030_1_18 | -
rxn05345_c0: dodecanoyl-[acyl-carrier-protein]:malonyl-[acyl-carrier-protein] C-acyltransferase (decarboxylating) | H+ + Dodecanoyl-ACP + Malonyl-acyl-carrierprotein- => CO2 + 3-oxotetradecanoyl-acp + ACP | cytosol | 2.3.1.179, 2.3.1.41 | APHY01000030_1_13 or APHY01000030_1_16 or APHY01000030_1_18 | -
rxn05346_c0: butyryl-[acyl-carrier protein]:malonyl-[acyl-carrier-protein] C-acyltransferase (decarboxylating) | H+ + Butyryl-ACP + Malonyl-acyl-carrierprotein- => CO2 + 3-Oxohexanoyl-[acp] + ACP | cytosol | 2.3.1.179, 2.3.1.41 | APHY01000030_1_13 or APHY01000030_1_16 or APHY01000030_1_18 | -
rxn05347_c0: Acyl-[acyl-carrier-protein]:malonyl-[acyl-carrier-protein] C-acyltransferase (decarboxylating) | H+ + Malonyl-acyl-carrierprotein- + Acetyl-ACP => CO2 + Acetoacetyl-ACP + ACP | cytosol | 2.3.1.179, 2.3.1.41 | APHY01000030_1_13 or APHY01000030_1_16 or APHY01000030_1_18 | -
rxn05348_c0: Decanoyl-[acyl-carrier protein]:malonyl-[acyl-carrier-protein] C-acyltransferase (decarboxylating) | H+ + Decanoyl-ACP + Malonyl-acyl-carrierprotein- => CO2 + 3-oxododecanoyl-acp + ACP | cytosol | 2.3.1.179, 2.3.1.41 | APHY01000030_1_13 or APHY01000030_1_16 or APHY01000030_1_18 | -
rxn05350_c0: hexanoyl-[acyl-carrier protein]:malonyl-[acyl-carrier-protein] C-acyltransferase (decarboxylating) | H+ + Hexanoyl-ACP + Malonyl-acyl-carrierprotein- => CO2 + 3-oxooctanoyl-acp + ACP | cytosol | 2.3.1.179, 2.3.1.41 | APHY01000030_1_13 or APHY01000030_1_16 or APHY01000030_1_18 | -
rxn05360_c0: 4-methyl-3-oxo-hexanoyl-ACP:NADP+ oxidoreductase | H+ + NADPH + 4-methyl-3-oxo-hexanoyl-ACP <=> NADP + 4-methyl-3-hydroxy-hexanoyl-ACP | cytosol | 1.1.1.100 | APHY01000030_1_16 | -
rxn05364_c0: 6-methyl-3-oxo-octanoyl-ACP:NADP+ oxidoreductase | H+ + NADPH + 6-methyl-3-oxo-octanoyl-ACP <=> NADP + 6-methyl-3-hydroxy-octanoyl-ACP | cytosol | 1.1.1.100 | APHY01000030_1_16 | -
rxn05368_c0: 8-methyl-3-oxo-decanoyl-ACP:NADP+ oxidoreductase | H+ + NADPH + 8-methyl-3-oxo-decanoyl-ACP <=> NADP + 8-methyl-3-hydroxy-decanoyl-ACP | cytosol | 1.1.1.100 | APHY01000030_1_16 | -
rxn05372_c0: 10-methyl-3-oxo-dodecanoyl-ACP:NADP+ oxidoreductase | H+ + NADPH + 10-methyl-3-oxo-dodecanoyl-ACP <=> NADP + 10-methyl-3-hydroxy-dodecanoyl-ACP | cytosol | 1.1.1.100 | APHY01000030_1_16 | -
rxn05376_c0: 12-methyl-3-oxo-tetra-decanoyl-ACP:NADP+ oxidoreductase | H+ + NADPH + 12-methyl-3-oxo-tetra-decanoyl-ACP <=> NADP + 12-methyl-3-hydroxy-tetra-decanoyl-ACP | cytosol | 1.1.1.100 | APHY01000030_1_16 | -
rxn05380_c0: 14-methyl-3-oxo-hexa-decanoyl-ACP:NADP+ oxidoreductase | H+ + NADPH + 14-methyl-3-oxo-hexa-decanoyl-ACP <=> NADP + 14-methyl-3-hydroxy-hexa-decanoyl-ACP | cytosol | 1.1.1.100 | APHY01000030_1_16 | -
rxn05385_c0: 5-methyl-3-oxo-hexanoyl-ACP:NADP+ oxidoreductase | H+ + NADPH + 5-methyl-3-oxo-hexanoyl-ACP <=> NADP + 5-methyl-3-hydroxy-hexanoyl-ACP | cytosol | 1.1.1.100 | APHY01000030_1_16 | -
rxn05389_c0: 7-methyl-3-oxo-octanoyl-ACP:NADP+ oxidoreductase | H+ + NADPH + 7-methyl-3-oxo-octanoyl-ACP <=> NADP + 7-methyl-3-hydroxy-octanoyl-ACP | cytosol | 1.1.1.100 | APHY01000030_1_16 | -
rxn05393_c0: 9-methyl-3-oxo-decanoyl-ACP:NADP+ oxidoreductase | H+ + NADPH + 9-methyl-3-oxo-decanoyl-ACP <=> NADP + 9-methyl-3-hydroxy-decanoyl-ACP | cytosol | 1.1.1.100 | APHY01000030_1_16 | -
rxn05397_c0: 11-methyl-3-oxo-dodecanoyl-ACP:NADP+ oxidoreductase | H+ + NADPH + 11-methyl-3-oxo-dodecanoyl-ACP <=> NADP + 11-methyl-3-hydroxy-dodecanoyl-ACP | cytosol | 1.1.1.100 | APHY01000030_1_16 | -
rxn05401_c0: 13-methyl-3-oxo-tetra-decanoyl-ACP:NADP+ oxidoreductase | H+ + NADPH + 13-methyl-3-oxo-tetra-decanoyl-ACP <=> NADP + 13-methyl-3-hydroxy-tetra-decanoyl-ACP | cytosol | 1.1.1.100 | APHY01000030_1_16 | -
rxn05405_c0: 15-methyl-3-oxo-hexa-decanoyl-ACP:NADP+ oxidoreductase | H+ + NADPH + 15-methyl-3-oxo-hexa-decanoyl-ACP <=> NADP + 15-methyl-3-hydroxy-hexa-decanoyl-ACP | cytosol | 1.1.1.100 | APHY01000030_1_16 | -
rxn05410_c0: 4-methyl-3-oxo-pentanoyl-ACP:NADP+ oxidoreductase | H+ + NADPH + 4-methyl-3-oxo-pentanoyl-ACP <=> NADP + 4-methyl-3-hydroxy-pentanoyl-ACP | cytosol | 1.1.1.100 | APHY01000030_1_16 | -
rxn05414_c0: 6-methyl-3-oxo-heptanoyl-ACP:NADP+ oxidoreductase | H+ + NADPH + 6-methyl-3-oxo-heptanoyl-ACP <=> NADP + 6-methyl-3-hydroxy-heptanoyl-ACP | cytosol | 1.1.1.100 | APHY01000030_1_16 | -
rxn05418_c0: 8-methyl-3-oxo-nonanoyl-ACP:NADP+ oxidoreductase | H+ + NADPH + 8-methyl-3-oxo-nonanoyl-ACP <=> NADP + 8-methyl-3-hydroxy-nonanoyl-ACP | cytosol | 1.1.1.100 | APHY01000030_1_16 | -
rxn05422_c0: 10-methyl-3-oxo-undecanoyl-ACP:NADP+ oxidoreductase | H+ + NADPH + 10-methyl-3-oxo-undecanoyl-ACP <=> NADP + 10-methyl-3-hydroxy-undecanoyl-ACP | cytosol | 1.1.1.100 | APHY01000030_1_16 | -
rxn05426_c0: 12-methyl-3-oxo-tridecanoyl-ACP:NADP+ oxidoreductase | H+ + NADPH + 12-methyl-3-oxo-tridecanoyl-ACP <=> NADP + 12-methyl-3-hydroxy-tridecanoyl-ACP | cytosol | 1.1.1.100 | APHY01000030_1_16 | -
rxn05430_c0: 14-methyl-3-oxo-pentadecanoyl-ACP:NADP+ oxidoreductase | H+ + NADPH + 14-methyl-3-oxo-pentadecanoyl-ACP <=> NADP + 14-methyl-3-hydroxy-pentadecanoyl-ACP | cytosol | 1.1.1.100 | APHY01000030_1_16 | -
rxn05461_c0: 3-Hydroxyoctodecanoyl-ACP:NADP+ oxidoreductase | H+ + NADPH + 3-Oxooctodecanoyl-ACP <=> NADP + 3-Hydroxyoctodecanoyl-ACP | cytosol | 1.1.1.100 | APHY01000030_1_16 | -
rxn06556_c0: Dodecanoyl-[acyl-carrier-protein] hydrolase | H2O + Dodecanoyl-ACP => H+ + ACP + ddca | cytosol | 3.1.2.21 | APHY01000015_1_42 or APHY01000016_1_40 or APHY01000099_1_9 | -
rxn07997_c0: 3-oxoacyl-[acyl-carrier-protein] synthase (n-C12:1) | H+ + Malonyl-acyl-carrierprotein- + cis-dec-3-enoyl-[acyl-carrier protein] => CO2 + ACP + 3-oxo-cis-dodec-5-enoyl-[acyl-carrier protein] | cytosol | 2.3.1.179, 2.3.1.41 | APHY01000030_1_13 | -
rxn07987_c0: 3-oxoacyl-[acyl-carrier-protein] reductase (n-C12:1) | H+ + NADPH + 3-oxo-cis-dodec-5-enoyl-[acyl-carrier protein] <=> NADP + (R)-3-hydroxy-cis-dodec-5-enoyl-[acyl-carrier protein] | cytosol | 1.1.1.100 | APHY01000030_1_16 | -
rxn07998_c0: 3-oxoacyl-[acyl-carrier-protein] synthase (n-C14:1) | H+ + Malonyl-acyl-carrierprotein- + cis-dodec-5-enoyl-[acyl-carrier protein] => CO2 + ACP + 3-oxo-cis-myristol-7-eoyl-[acyl-carrier protein] | cytosol | 2.3.1.179, 2.3.1.41 | APHY01000030_1_13 | -
rxn07989_c0: 3-oxoacyl-[acyl-carrier-protein] reductase (n-C14:1) | H+ + NADPH + 3-oxo-cis-myristol-7-eoyl-[acyl-carrier protein] <=> NADP + (R)-3-hydroxy-cis-myristol-7-eoyl-[acyl-carrier protein] | cytosol | 1.1.1.100 | APHY01000030_1_16 | -
rxn08000_c0: 3-oxoacyl-[acyl-carrier-protein] synthase (n-C16:1) | H+ + Malonyl-acyl-carrierprotein- + Tetradecenoyl-ACP => CO2 + ACP + 3-oxo-cis-palm-9-eoyl-[acyl-carrier protein] | cytosol | 2.3.1.179, 2.3.1.41 | APHY01000030_1_13 | -
rxn07991_c0: 3-oxoacyl-[acyl-carrier-protein] reductase (n-C16:1) | H+ + NADPH + 3-oxo-cis-palm-9-eoyl-[acyl-carrier protein] <=> NADP + (R)-3-hydroxy-cis-palm-9-eoyl-[acyl-carrier protein] | cytosol | 1.1.1.100 | APHY01000030_1_16 | -
rxn08001_c0: 3-oxoacyl-[acyl-carrier-protein] synthase (n-C18:0) | H+ + Malonyl-acyl-carrierprotein- + Palmitoyl-ACP => CO2 + ACP + 3-Oxooctadecanoyl-[acyl-carrier protein] | cytosol | 2.3.1.179, 2.3.1.41 | APHY01000030_1_13 | -
rxn07992_c0: 3-oxoacyl-[acyl-carrier-protein] reductase (n-C18:0) | H+ + NADPH + 3-Oxooctadecanoyl-[acyl-carrier protein] <=> NADP + R-3-Hydroxyoctadecanoyl-acyl-carrierprotein- | cytosol | 1.1.1.100 | APHY01000030_1_16 | -
rxn08002_c0: 3-oxoacyl-[acyl-carrier-protein] synthase (n-C18:1) | H+ + Malonyl-acyl-carrierprotein- + Hexadecenoyl-ACP => CO2 + ACP + 3-oxo-cis-vacc-11-enoyl-[acyl-carrier protein] | cytosol | 2.3.1.179, 2.3.1.41 | APHY01000030_1_13 | -
rxn07993_c0: 3-oxoacyl-[acyl-carrier-protein] reductase (n-C18:1) | H+ + NADPH + 3-oxo-cis-vacc-11-enoyl-[acyl-carrier protein] <=> NADP + (R)-3-hydroxy-cis-vacc-11-enoyl-[acyl-carrier protein] | cytosol | 1.1.1.100 | APHY01000030_1_16 | -
rxn08433_c0: fatty-acyl-ACP hydrolase | H2O + Decanoyl-ACP => H+ + ACP + Decanoate | cytosol | 3.1.2.14 | - | -
rxn08434_c0: fatty-acyl-ACP hydrolase | H2O + Myristoyl-ACP => H+ + ACP + Myristic acid | cytosol | 3.1.2.14 | - | -
rxn08438_c0: fatty-acyl-ACP hydrolase | H2O + Octanoyl-ACP => H+ + ACP + octanoate | cytosol | 3.1.2.14 | - | -
rxn09456_c0: fatty-acyl-ACP hydrolase | H2O + Octadecanoyl-ACP => H+ + ACP + ocdca | cytosol | 3.1.2.14 | - | -
rxn13667_c0: b-ketoacyl synthetase (Iso-C14:0) | 12 H+ + 8 NADPH + 4 Malonyl-acyl-carrierprotein- + Iso-C6:0 ACP => 4 CO2 + 4 H2O + 8 NADP + 4 ACP + Iso-C14:0 ACP | cytosol | 2.3.1.179, 2.3.1.41 | APHY01000030_1_13 | -
rxn13668_c0: b-ketoacyl synthetase (Iso-C15:0) | 12 H+ + 8 NADPH + 4 Malonyl-acyl-carrierprotein- + Iso-C7:0 ACP => 4 CO2 + 4 H2O + 8 NADP + 4 ACP + iso-C15:0 ACP | cytosol | 2.3.1.179, 2.3.1.41 | APHY01000030_1_13 | -
rxn13669_c0: b-ketoacyl synthetase (C15:0) | 15 H+ + 10 NADPH + 5 Malonyl-acyl-carrierprotein- + Fatty Acid (n-C5:0 ACP) => 5 CO2 + 5 H2O + 10 NADP + 5 ACP + pentadecanoyl-ACP (n-C15:0ACP) | cytosol | 2.3.1.179, 2.3.1.41 | APHY01000030_1_13 | -
rxn13671_c0: b-ketoacyl synthetase (Iso-C16:0) | 15 H+ + 10 NADPH + 5 Malonyl-acyl-carrierprotein- + Iso-C6:0 ACP => 5 CO2 + 5 H2O + 10 NADP + 5 ACP + Iso-C16:0 ACP | cytosol | 2.3.1.179, 2.3.1.41 | APHY01000030_1_13 | -
rxn13673_c0: b-ketoacyl synthetase (C17:0) | 18 H+ + 12 NADPH + 6 Malonyl-acyl-carrierprotein- + Fatty Acid (n-C5:0 ACP) => 6 CO2 + 6 H2O + 12 NADP + 6 ACP + heptadecanoyl-ACP (n-C17:0ACP) | cytosol | 2.3.1.179, 2.3.1.41 | APHY01000030_1_13 | -
rxn34724_c0: RXN-9548 | H2O + Stearoyl-[acyl-carrier protein] => H+ + ACP + ocdca | cytosol | 3.1.2.14 | - | -

Genes: APHY01000030_1_16, APHY01000030_1_13, APHY01000030_1_18, APHY01000015_1_42, APHY01000016_1_40, APHY01000099_1_9